A KEGG organism pathway
Organism: Corynebacterium ulcerans 131002 (Prokaryotes > Bacteria > Actinomycetota > Corynebacterium)
The steps and any description are KEGG's general ones. This genome's genes are matched to them by orthology.

## Reaction sequence 1
1) Pimeloyl-[acyl-carrier protein] => 8-Amino-7-oxononanoate. Pimeloyl-[acyl-carrier protein] + L-Alanine <=> 8-Amino-7-oxononanoate + Acyl-carrier protein + CO2 (R10124, EC 2.3.1.47). Catalysed by 8-amino-7-oxononanoate synthase: bioF (CUL131002_1274).
2) New starting compound: Pimeloyl-CoA => 8-Amino-7-oxononanoate. Pimeloyl-CoA + L-Alanine <=> 8-Amino-7-oxononanoate + CoA + CO2 (R03210, EC 2.3.1.47). Catalysed by 8-amino-7-oxononanoate synthase: bioF.
3) 8-Amino-7-oxononanoate => 7,8-Diaminononanoate. S-Adenosyl-L-methionine + 8-Amino-7-oxononanoate <=> S-Adenosyl-4-methylthio-2-oxobutanoate + 7,8-Diaminononanoate (R03231, EC 2.6.1.62). Catalysed by adenosylmethionine---8-amino-7-oxononanoate aminotransferase: bioA (CUL131002_1066).
4) 7,8-Diaminononanoate => Dethiobiotin. ATP + 7,8-Diaminononanoate + CO2 <=> ADP + Orthophosphate + Dethiobiotin (R03182, EC 6.3.3.3). Catalysed by dethiobiotin synthetase: bioD1 (CUL131002_1064), bioD2 (CUL131002_1067).
5) Dethiobiotin => Biotin. Dethiobiotin + Sulfur donor + 2 S-Adenosyl-L-methionine + 2 e- + 2 H+ <=> Biotin + 2 L-Methionine + 2 5'-Deoxyadenosine (R01078, EC 2.8.1.6). Catalysed by biotin synthase: bioB (CUL131002_0992c), CUL131002_0085.

## Further reactions
* Pimelate => Pimeloyl-CoA. ATP + Pimelate + CoA <=> AMP + Diphosphate + Pimeloyl-CoA (R03209, EC 6.2.1.14). Catalysed by 6-carboxyhexanoate--CoA ligase: bioW (CUL131002_1273).
* 8-Amino-7-(carboxyamino)nonanoate => Dethiobiotin. 8-Amino-7-(carboxyamino)nonanoate + ATP <=> Dethiobiotin + ADP + Orthophosphate (R12934, EC 6.3.3.3). Catalysed by dethiobiotin synthetase: bioD1, bioD2.
* Biotin => Biotinyl-5'-AMP. ATP + Biotin <=> Diphosphate + Biotinyl-5'-AMP (R01074, EC 6.3.4.15). Catalysed by BirA family transcriptional regulator, biotin operon repressor / biotin---[acetyl-CoA-carboxylase] ligase: birA (CUL131002_0544).
* Biotinyl-5'-AMP => Holo-[carboxylase]. Biotinyl-5'-AMP + Apo-[carboxylase] <=> AMP + Holo-[carboxylase] (R05145, EC 6.3.4.15). Catalysed by BirA family transcriptional regulator, biotin operon repressor / biotin---[acetyl-CoA-carboxylase] ligase: birA.

The pathway described above: Biotin metabolism - Corynebacterium ulcerans 131002
KEGG pathway cuj00780
Class: Metabolism > Metabolism of cofactors and vitamins

## Modules complete in this genome
* Biotin biosynthesis, pimeloyl-ACP/CoA => biotin (M00123)
* Biotin biosynthesis, BioW pathway, pimelate => pimeloyl-CoA => biotin (M00577)
